One subsystem of ecModel_batch (SysBioChalmers/EnzymeConstrained_humanModels), a genome-scale metabolic model of Homo sapiens: 9 reactions and 5 genes.

1. (No1)
   3-sulfinoalanine [cytosol] + AKG [cytosol] + H+ [cytosol] + 8.6266e-07 prot_P17174 [extracellular] → 3-sulfinylpyruvic acid [cytosol] + glutamate [cytosol]
   Genes: GOT1

2. (No1)
   SAM [cytosol] + THF [cytosol] + 5.008e-05 prot_P50135 [extracellular] → 5-methyl-THF [cytosol] + SAH [cytosol]
   Genes: HNMT

3. (arm)
   H2O + PAP → pmet_HMR_4084  (cytosol)
   Genes: BPNT2 or BPNT1

4. (No1)
   pmet_HMR_4084 [cytosol] + 1.712e-05 prot_Q9NX62 [extracellular] → AMP [cytosol] + Pi [cytosol]
   Genes: BPNT2

5. (No2)
   pmet_HMR_4084 [cytosol] + 2.5253e-05 prot_O95861 [extracellular] → AMP [cytosol] + Pi [cytosol]
   Genes: BPNT1

6. (arm)
   H2O + PAPS → pmet_HMR_4187  (cytosol)
   Genes: BPNT2 or BPNT1

7. (No1)
   1.712e-05 prot_Q9NX62 [extracellular] + pmet_HMR_4187 [cytosol] → adenylyl sulfate [cytosol] + Pi [cytosol]
   Genes: BPNT2

8. (No2)
   2.5253e-05 prot_O95861 [extracellular] + pmet_HMR_4187 [cytosol] → adenylyl sulfate [cytosol] + Pi [cytosol]
   Genes: BPNT1

9. (No1)
   dimethylglycine [cytosol] + H+ [cytosol] + SAH [cytosol] + 0.00092593 prot_Q9UI17 [extracellular] → SAM [cytosol] + sarcosine [cytosol]
   Genes: DMGDH

Genes: GOT1, HNMT, BPNT2, BPNT1, DMGDH

Subsystem: Sulfur metabolism